One subsystem of SRR9275234.asm1 (Gibbons-Lab/2021_microbiome_course_data), a genome-scale metabolic model of an organism or community that the file does not name: 4 reactions and 10 genes.
The model file names no subsystems; reactions are grouped by the subsystem or pathway that their identifiers have in BiGG, VMH, KEGG or MetaCyc, so a group may be only a fragment of its pathway.

reaction | equation | compartment | EC | gene rule | PMID
2-oxoglutarate synthase (rev) | 2-Oxoglutarate + CoA + Oxidized ferredoxin → H+ + CO2 + Reduced ferredoxin + Succinyl-CoA | cytosol | 1.2.7.3 | k141_41_12 and k141_41_13 | -
Pyruvate carboxylase | ATP + Bicarbonate + Pyruvate → ADP + H+ + Oxaloacetate + Phosphate | cytosol | 6.4.1.1 | k141_505_7 or k141_761_2 or k141_789_2 or k141_789_3 or k141_879_13 or (k141_505_7 and k141_789_2) | -
Pyruvate dehydrogenase (dihydrolipoamide dehydrogenase) reversible | Dihydrolipoamide + NAD+ → H+ + Lipoamide + NADH | cytosol | 1.8.1.4 | k141_420_5 or k141_749_2 or k141_81_18 | -
Oxoglutarate dehydrogenase (lipoamide) | 2-Oxoglutarate + H+ + Lipoamide ⇌ CO2 + S Succinyldihydrolipoamide | cytosol | 1.2.4.2 | - | -

Subsystem: TCA cycle